Path2Models BMID000000142841: Lysine biosynthesis
Organism: Mycobacterium canettii CIPT 140070010
15 reactions and 13 genes.
The model assigns no subsystems; reactions are grouped by the KEGG pathway of their KEGG reaction, so a group may be only a fragment of its pathway. Arrows are two-way because the pipeline did not curate directions.

- ATP + L-aspartate(1-) ⇌ 4-phosphonato-L-aspartic acid(2-) + ADP in the intracellular. ATP:L-aspartate 4-phosphotransferase (EC 2.7.2.4), encoded by BN42_90226. KEGG R00480.
- H(+) + 4-phosphonato-L-aspartic acid(2-) + NADPH ⇌ L-aspartate 4-semialdehyde + NADP(+) + phosphate in the intracellular. L-Aspartate-4-semialdehyde:NADP+ oxidoreductase (phosphorylating) (EC 1.2.1.11), encoded by BN42_90225. KEGG R02291.
- H(+) + NADH(2-) + L-aspartate 4-semialdehyde ⇌ L-homoserine zwitterion + NAD(+) in the intracellular. L-Homoserine:NAD+ oxidoreductase (EC 1.1.1.3), encoded by BN42_21190. KEGG R01773.
- H(+) + L-aspartate 4-semialdehyde + NADPH ⇌ L-homoserine zwitterion + NADP(+) in the intracellular. L-homoserine:NADP+ oxidoreductase (EC 1.1.1.3), encoded by BN42_21190. KEGG R01775.
- H(+) + NADPH + (S)-2,3-dihydrodipicolinate ⇌ (S)-2,3,4,5-tetrahydrodipicolinate(2-) + NADP(+) in the intracellular. 2,3,4,5-Tetrahydrodipicolinate:NADP+ oxidoreductase (EC 1.3.1.26), encoded by BN42_40754. KEGG R04199.
- H(+) + NADH(2-) + (S)-2,3-dihydrodipicolinate ⇌ (S)-2,3,4,5-tetrahydrodipicolinate(2-) + NAD(+) in the intracellular. 2,3,4,5-Tetrahydrodipicolinate:NAD+ oxidoreductase (EC 1.3.1.26), encoded by BN42_40754. KEGG R04198.
- H2O + (S)-2,3,4,5-tetrahydrodipicolinate(2-) + succinyl-CoA(5-) ⇌ CoA + L-2-succinylamino-6-oxoheptanedioate(3-) in the intracellular. Succinyl-CoA:2,3,4,5-tetrahydropyridine-2,6-dicarboxylate N-succinyltransferase (EC 2.3.1.117), encoded by BN42_21066. KEGG R04365.
- L-2-succinylamino-6-oxoheptanedioate(3-) + L-glutamate ⇌ N-(3-carboxylatopropionyl)-LL-2,6-diaminopimelate(2-) + 2-oxoglutarate in the intracellular. N-Succinyl-L-2,6-diaminoheptanedioate:2-oxoglutarate amino-transferase (EC 2.6.1.17), encoded by BN42_20638. KEGG R04475.
- succinate(2-) + (2S,6S)-2,6-diaminopimelic acid dizwitterion ⇌ N-(3-carboxylatopropionyl)-LL-2,6-diaminopimelate(2-) + H2O in the intracellular. N-Succinyl-LL-2,6-diaminoheptanedioate amidohydrolase (EC 3.5.1.18), encoded by BN42_21067. KEGG R02734.
- pyruvate + L-aspartate 4-semialdehyde ⇌ H(+) + H2O + (4S)-4-hydroxy-2,3,4,5-tetrahydro-(2S)-dipicolinate in the intracellular. L-aspartate-4-semialdehyde hydro-lyase [adding pyruvate and cyclizing; (2S,4S)-4-hydroxy-2,3,4,5-tetrahydrodipicolinate-forming] (EC 4.3.3.-, 4.3.3.7), encoded by BN42_40732. KEGG R10147.
- H(+) + UDP-N-acetylmuramoyl-L-alanyl-D-glutamyl-6-carboxy-L-lysyl-D-alanyl-D-alanine + ADP + phosphate ⇌ UDP-N-acetylmuramoyl-L-alanyl-D-gamma-glutamyl-meso-2,6-diaminoheptanedioate(4-) + ATP + D-alanyl-D-alanine in the intracellular. UDP-N-acetylmuramoyl-L-alanyl-D-glutamyl-meso-2,6-diaminoheptanedioate:D-alanyl-D-alanine ligase(ADP-forming) (EC 6.3.2.10, 6.3.2.15), encoded by BN42_40072. KEGG R04617.
- H(+) + UDP-N-acetylmuramoyl-L-alanyl-D-gamma-glutamyl-meso-2,6-diaminoheptanedioate(4-) + ADP + phosphate ⇌ ATP + meso-2,6-diaminopimelic acid dizwitterion + UDP-N-acetylmuramoyl-L-alanyl-D-glutamate(4-) in the intracellular. UDP-N-acetylmuramoyl-L-alanyl-D-glutamate:(L)-meso-2,6-diaminoheptanedioate gamma-ligase (ADP-forming) (EC 6.3.2.13), encoded by BN42_40073. KEGG R02788.
- (2S,6S)-2,6-diaminopimelic acid dizwitterion ⇌ meso-2,6-diaminopimelic acid dizwitterion in the intracellular. LL-2,6-Diaminoheptanedioate 2-epimerase (EC 5.1.1.7), encoded by BN42_40702. KEGG R02735.
- H(+) + meso-2,6-diaminopimelic acid dizwitterion ⇌ CO(2) + L-lysinium(1+) in the intracellular. meso-2,6-diaminoheptanedioate carboxy-lyase (L-lysine-forming) (EC 4.1.1.20), encoded by BN42_21189. KEGG R00451.
- H2O + but-1-ene-1,2,4-tricarboxylate ⇌ (2R)-homocitrate in the intracellular. 2-Hydroxybutane-1,2,4-tricarboxylate hydro-lyase (EC 4.2.1.114, 4.2.1.36, 4.2.1.79), encoded by BN42_21399. KEGG R03444.

Genes: BN42_90226, BN42_90225, BN42_21190, BN42_40072, BN42_40732, BN42_40754, BN42_21066, BN42_20638, BN42_21067, BN42_40702, BN42_21189, BN42_40073, BN42_21399